Cardiolipin Biosynthesis CL(10:0/i-16:0/20:0/20:0) (SMP0181725, PW183417)

Organism: Homo sapiens
Category: Metabolic

Description
Cardiolipin (CL) is an important component of the inner mitochondrial membrane where it constitutes about 20% of the total lipid composition. It is essential for the optimal function of numerous enzymes that are involved in mitochondrial energy metabolism (Wikipedia). Cardiolipin biosynthesis occurs mainly in the mitochondria, but there also exists an alternative synthesis route for CDP-diacylglycerol that takes place in the endoplasmic reticulum. This second route may supplement this pathway. All membrane-localized enzymes are coloured dark green in the image. First, dihydroxyacetone phosphate (or glycerone phosphate) from glycolysis is used by the cytosolic enzyme glycerol-3-phosphate dehydrogenase [NAD(+)] to synthesize sn-glycerol 3-phosphate. Second, the mitochondrial outer membrane enzyme glycerol-3-phosphate acyltransferase esterifies an acyl-group to the sn-1 position of sn-glycerol 3-phosphate to form 1-acyl-sn-glycerol 3-phosphate (lysophosphatidic acid or LPA). Third, the enzyme 1-acyl-sn-glycerol-3-phosphate acyltransferase converts LPA into phosphatidic acid (PA or 1,2-diacyl-sn-glycerol 3-phosphate) by esterifying an acyl-group to the sn-2 position of the glycerol backbone. PA is then transferred to the inner mitochondrial membrane to continue cardiolipin synthesis. Fourth, magnesium-dependent phosphatidate cytidylyltransferase catalyzes the conversion of PA into CDP-diacylglycerol. Fifth, CDP-diacylglycerol--glycerol-3-phosphate 3-phosphatidyltransferase synthesizes phosphatidylglycerophosphate (PGP). Sixth, phosphatidylglycerophosphatase and protein-tyrosine phosphatase dephosphorylates PGP to form phosphatidylglycerol (PG). Last, cardiolipin synthase catalyzes the synthesis of cardiolipin by transferring a phosphatidyl group from a second CDP-diacylglycerol to PG. It requires a divalent metal cation cofactor.

Reactions among these elements
1. Dihydroxyacetone phosphate + NADH => Glycerol 3-phosphate + NAD; enzyme: Glycerol-3-phosphate dehydrogenase [NAD(+)], cytoplasmic (GPD1)
2. Decanoyl-CoA + Glycerol 3-phosphate => Coenzyme A + LysoPA(10:0/0:0); enzyme: Glycerol-3-phosphate acyltransferase (GPAM), glycerol-3-phosphate acyltransferase
3. LysoPA(10:0/0:0) + Isohexadecanoyl-CoA => Coenzyme A + PA(10:0/i-16:0); enzyme: 1-Acyl-sn-glycerol-3-phosphate acyltransferase epsilon

Proteins
Glycerol-3-phosphate dehydrogenase [NAD(+)], cytoplasmic (GPD1, P21695); 1-Acyl-sn-glycerol-3-phosphate acyltransferase epsilon (AGPAT5, Q9NUQ2); Phosphatidate cytidylyltransferase 2 (CDS2, O95674); CDP-diacylglycerol--glycerol-3-phosphate 3-phosphatidyltransferase, mitochondrial (PGS1, Q32NB8); Phosphatidylglycerophosphatase and protein-tyrosine phosphatase 1 (PTPMT1, Q8WUK0); Cardiolipin synthase (CRLS1, Q9UJA2); Glycerol-3-phosphate acyltransferase

Genes in the diagram
GPAM

Metabolites
CDP-DG(20:0/20:0); Coenzyme A; Cytidine monophosphate; Cytidine triphosphate; Decanoyl-CoA; Dihydroxyacetone phosphate; Glycerol 3-phosphate; Hydrogen Ion; Isohexadecanoyl-CoA; LysoPA(10:0/0:0); NAD; NADH; PA(10:0/i-16:0); PG(16:0/16:0); Phosphate; Pyrophosphate; Water

References
PMID 16678169, PMID 21173190, PMID 22409430, PMID 18238778, PMID 24549054, PMID 7772607, PMID 14702039, PMID 17974005